Cardiolipin Biosynthesis CL(i-12:0/i-13:0/i-21:0/i-13:0) (SMP0051663, PW052571)

Organism: Homo sapiens
Category: Disease

Description
Cardiolipin (CL) is an important component of the inner mitochondrial membrane where it constitutes about 20% of the total lipid composition. It is essential for the optimal function of numerous enzymes that are involved in mitochondrial energy metabolism. (Wikipedia) Cardiolipin biosynthesis occurs mainly in the mitochondria, but there also exists an alternative synthesis route for CDP-diacylglycerol that takes place in the endoplasmic reticulum. This second route may supplement this pathway. All membrane-localized enzymes are coloured dark green in the image. First, dihydroxyacetone phosphate (or glycerone phosphate) from glycolysis is used by the cytosolic enzyme glycerol-3-phosphate dehydrogenase [NAD(+)] to synthesize sn-glycerol 3-phosphate. Second, the mitochondrial outer membrane enzyme glycerol-3-phosphate acyltransferase esterifies an acyl-group to the sn-1 position of sn-glycerol 3-phosphate to form 1-acyl-sn-glycerol 3-phosphate (lysophosphatidic acid or LPA). Third, the enzyme 1-acyl-sn-glycerol-3-phosphate acyltransferase converts LPA into phosphatidic acid (PA or 1,2-diacyl-sn-glycerol 3-phosphate) by esterifying an acyl-group to the sn-2 position of the glycerol backbone. PA is then transferred to the inner mitochondrial membrane to continue cardiolipin synthesis. Fourth, magnesium-dependent phosphatidate cytidylyltransferase catalyzes the conversion of PA into CDP-diacylglycerol. Fifth, CDP-diacylglycerol--glycerol-3-phosphate 3-phosphatidyltransferase synthesizes phosphatidylglycerophosphate (PGP). Sixth, phosphatidylglycerophosphatase and protein-tyrosine phosphatase dephosphorylates PGP to form phosphatidylglycerol (PG). Last, cardiolipin synthase catalyzes the synthesis of cardiolipin by transferring a phosphatidyl group from a second CDP-diacylglycerol to PG. It requires a divalent metal cation cofactor. Newly synthesized cardiolipins undergo remodeling, a process carried out by the enzyme tafazzin. A mutated tafazzin gene disrupts this post-synthetic remodeling and causes Barth syndrome (BTHS), an X-linked human disease (PMID: 16973164). BTHS patients seem to lack acyl specificity and consequently, many potential cardiolipin species can exist (PMID: 16226238).

Proteins
Phosphatidate cytidylyltransferase 2 (CDS2, O95674); Cardiolipin synthase (CRLS1, Q9UJA2); CDP-diacylglycerol--glycerol-3-phosphate 3-phosphatidyltransferase, mitochondrial (PGS1, Q32NB8); Glycerol-3-phosphate acyltransferase 1, mitochondrial (GPAM, Q9HCL2); Glycerol-3-phosphate dehydrogenase [NAD(+)], cytoplasmic (GPD1, P21695); Phosphatidylglycerophosphatase and protein-tyrosine phosphatase 1 (PTPMT1, Q8WUK0); 1-acyl-sn-glycerol-3-phosphate acyltransferase epsilon (AGPAT5, Q9NUQ2)

Metabolites
CDP-DG(i-12:0/i-13:0); CDP-DG(i-21:0/i-13:0); CL(i-12:0/i-13:0/i-21:0/i-13:0); Coenzyme A; Cytidine monophosphate; Cytidine triphosphate; Dihydroxyacetone phosphate; Glycerol 3-phosphate; Hydrogen Ion; Isododecanoyl-CoA; Isotridecanoyl-CoA; LPA(i-12:0/0:0); NAD; NADH; PA(i-12:0/i-13:0); PG(i-12:0/i-13:0); PGP(i-12:0/i-13:0); Phosphate; Pyrophosphate; Water

Reactions and transport
1. NADH + Dihydroxyacetone phosphate + Hydrogen Ion => NAD + Glycerol 3-phosphate; catalyst: Glycerol-3-phosphate dehydrogenase [NAD(+)], cytoplasmic (GPD1)
2. Isododecanoyl-CoA + Glycerol 3-phosphate => Coenzyme A + LPA(i-12:0/0:0); catalyst: Glycerol-3-phosphate acyltransferase 1, mitochondrial (GPAM)
3. LPA(i-12:0/0:0) + Isotridecanoyl-CoA => PA(i-12:0/i-13:0) + Coenzyme A; catalyst: 1-acyl-sn-glycerol-3-phosphate acyltransferase epsilon (AGPAT5)
4. PA(i-12:0/i-13:0) + Cytidine triphosphate => Pyrophosphate + CDP-DG(i-12:0/i-13:0); catalyst: Phosphatidate cytidylyltransferase 2 (CDS2); EC 2.7.7.41
5. CDP-DG(i-12:0/i-13:0) + Glycerol 3-phosphate => Cytidine monophosphate + PGP(i-12:0/i-13:0); catalyst: CDP-diacylglycerol--glycerol-3-phosphate 3-phosphatidyltransferase, mitochondrial (PGS1); EC 2.7.8.5
6. Water + PGP(i-12:0/i-13:0) => PG(i-12:0/i-13:0) + Phosphate; catalyst: Phosphatidylglycerophosphatase and protein-tyrosine phosphatase 1 (PTPMT1)
7. PG(i-12:0/i-13:0) + CDP-DG(i-21:0/i-13:0) => Cytidine monophosphate + CL(i-12:0/i-13:0/i-21:0/i-13:0); catalyst: Cardiolipin synthase (CRLS1)

Linked pathways
Glycolysis via Dihydroxyacetone phosphate

References
PMID 16678169, PMID 21173190, PMID 22409430, PMID 18238778, PMID 16460752, PMID 24549054, PMID 7772607, PMID 14702039, PMID 17974005